Acarbose and validamycin biosynthesis - Bifidobacterium animalis subsp. lactis BB-12
KEGG pathway bbb00525
Organism: Bifidobacterium animalis subsp. lactis BB-12 (Prokaryotes > Bacteria > Actinomycetota > Bifidobacterium)
The steps and any description are KEGG's general ones. This genome's genes are matched to them by orthology.
Class: Metabolism > Biosynthesis of other secondary metabolites

Reactions
- D-Glucose 1-phosphate => dTDP-glucose. dTTP + D-Glucose 1-phosphate <=> Diphosphate + dTDP-glucose (R02328, EC 2.7.7.24). Catalysed by glucose-1-phosphate thymidylyltransferase: rfbA (BIF_01544).
- dTDP-glucose => dTDP-4-oxo-6-deoxy-D-glucose. dTDP-glucose <=> dTDP-4-oxo-6-deoxy-D-glucose + H2O (R06513, EC 4.2.1.46). Catalysed by dTDP-glucose 4,6-dehydratase: rfbB (BIF_01541).
